A KEGG organism pathway
Organism: Methylomonas sp. DH-1 (Prokaryotes > Bacteria > other Gammaproteobacteria > Methylomonas)
Derived from the reference map by orthology, which does not show that the pathway is active here.
Only part of this genome's gene assignments is listed here.

[Reaction sequence 1 (genes listed for only part of it)]
1. Octanoyl-[acp] => [Lipoyl-carrier protein E2]-N6-octanoyl-L-lysine. Octanoyl-[acp] + Lipoyl-carrier protein E2 <=> [Lipoyl-carrier protein E2]-N6-octanoyl-L-lysine + Acyl-carrier protein (R12427, EC 2.3.1.181). Catalysed by lipoyl(octanoyl) transferase: AYM39_14920.
2. [Lipoyl-carrier protein E2]-N6-octanoyl-L-lysine => Enzyme N6-(dihydrolipoyl)lysine. Reaction R12423.
3. From the substrate of step 1: Octanoyl-[acp] => [Glycine cleavage system H]-N6-octanoyl-L-lysine. Octanoyl-[acp] + Glycine cleavage system H <=> [Glycine cleavage system H]-N6-octanoyl-L-lysine + Acyl-carrier protein (R12428, EC 2.3.1.181). Catalysed by lipoyl(octanoyl) transferase: AYM39_14920.
4. [Glycine cleavage system H]-N6-octanoyl-L-lysine => Dihydrolipoylprotein. Reaction R12424.

[Reaction sequence 2 (genes listed for only part of it)]
1. Chorismate <=> 4-Hydroxybenzoate. 4-Hydroxybenzoate + Pyruvate <=> Chorismate (R01302, EC 4.1.3.40). Catalysed by chorismate lyase: AYM39_08250.
2. 4-Hydroxybenzoate + all-trans-Polyprenyl diphosphate => 4-Hydroxy-3-polyprenylbenzoate. all-trans-Polyprenyl diphosphate + 4-Hydroxybenzoate <=> 4-Hydroxy-3-polyprenylbenzoate + Diphosphate (R05000, EC 2.5.1.39). Catalysed by 4-hydroxybenzoate polyprenyltransferase: ubiA (AYM39_01460).
3. 4-Hydroxy-3-polyprenylbenzoate => 2-Polyprenylphenol. 2-Polyprenylphenol + CO2 <=> 4-Hydroxy-3-polyprenylbenzoate (R04985, EC 4.1.1.98). Catalysed by flavin prenyltransferase: AYM39_02735.
4. 2-Polyprenylphenol => 2-Polyprenyl-6-hydroxyphenol. Reaction R08768.
5. 2-Polyprenyl-6-hydroxyphenol => 2-Polyprenyl-6-methoxyphenol. 2-Polyprenyl-6-hydroxyphenol + S-Adenosyl-L-methionine <=> 2-Polyprenyl-6-methoxyphenol + S-Adenosyl-L-homocysteine (R08769, EC 2.1.1.222). Catalysed by 2-polyprenyl-6-hydroxyphenyl methylase / 3-demethylubiquinone-9 3-methyltransferase: AYM39_13405.
6. 2-Polyprenyl-6-methoxyphenol => 2-Methoxy-6-all-trans-polyprenyl-1,4-benzoquinol. Reaction R12658.
7. 2-Methoxy-6-all-trans-polyprenyl-1,4-benzoquinol => 5-Methoxy-2-methyl-3-(all-trans-polyprenyl)benzene-1,4-diol. S-Adenosyl-L-methionine + 2-Methoxy-6-all-trans-polyprenyl-1,4-benzoquinol <=> S-Adenosyl-L-homocysteine + 5-Methoxy-2-methyl-3-(all-trans-polyprenyl)benzene-1,4-diol (R09737, EC 2.1.1.201). Catalysed by demethylmenaquinone methyltransferase / 2-methoxy-6-polyprenyl-1,4-benzoquinol methylase: ubiE (AYM39_03320).
8. 5-Methoxy-2-methyl-3-(all-trans-polyprenyl)benzene-1,4-diol => 3-Demethylubiquinol. 5-Methoxy-2-methyl-3-(all-trans-polyprenyl)benzene-1,4-diol + Reduced acceptor + Oxygen <=> 3-Demethylubiquinol + Acceptor + H2O (R12067, EC 1.14.99.60). Catalysed by 3-demethoxyubiquinol 3-hydroxylase: ubiF (AYM39_12735).
9. 3-Demethylubiquinol => Ubiquinol. S-Adenosyl-L-methionine + 3-Demethylubiquinol <=> S-Adenosyl-L-homocysteine + Ubiquinol (R12657, EC 2.1.1.64). Catalysed by 2-polyprenyl-6-hydroxyphenyl methylase / 3-demethylubiquinone-9 3-methyltransferase: AYM39_13405.

[Reaction sequence 3 (genes listed for only part of it)]
1. UMP <=> UDP. Reaction R00158.
2. UDP <=> UTP. ATP + UDP <=> ADP + UTP (R00156, EC 2.7.4.6). Catalysed by nucleoside-diphosphate kinase: AYM39_06890.
3. UTP => CTP. ATP + UTP + Ammonia <=> ADP + Orthophosphate + CTP (R00571, EC 6.3.4.2). Catalysed by CTP synthase: pyrG (AYM39_04435). Alternatively: ATP + UTP + L-Glutamine + H2O <=> ADP + Orthophosphate + CTP + L-Glutamate (R00573, EC 6.3.4.2). Catalysed by CTP synthase: pyrG.
4. CTP <=> CDP. ATP + CDP <=> ADP + CTP (R00570, EC 2.7.4.6). Catalysed by nucleoside-diphosphate kinase: AYM39_06890.

[Reaction sequence 4 (genes listed for only part of it)]
1. D-Glyceraldehyde 3-phosphate => (5-Formylfuran-3-yl)methyl phosphate. (5-Formylfuran-3-yl)methyl phosphate + Orthophosphate + 2 H2O <=> 2 D-Glyceraldehyde 3-phosphate (R10935, EC 4.2.3.153). Catalysed by (5-formylfuran-3-yl)methyl phosphate synthase: AYM39_09595.
2. (5-Formylfuran-3-yl)methyl phosphate => [5-(Aminomethyl)furan-3-yl]methyl phosphate. Reaction R11038.
3. [5-(Aminomethyl)furan-3-yl]methyl phosphate => [5-(Aminomethyl)furan-3-yl]methyl diphosphate. [5-(Aminomethyl)furan-3-yl]methyl phosphate + ATP <=> [5-(Aminomethyl)furan-3-yl]methyl diphosphate + ADP (R11039, EC 2.7.4.31). Catalysed by 5-(aminomethyl)-3-furanmethanol phosphate kinase: AYM39_08580.
4. New starting compound: L-Tyrosine => Tyramine. Reaction R00736.
5. Tyramine => gamma-Glutamyltyramine. ATP + Tyramine + L-Glutamate <=> ADP + Orthophosphate + gamma-Glutamyltyramine (R10902, EC 6.3.4.24). Catalysed by tyramine---L-glutamate ligase: AYM39_08565.
6. [5-(Aminomethyl)furan-3-yl]methyl diphosphate + gamma-Glutamyltyramine => (4-{4-[2-(gamma-L-Glutamylamino)ethyl]phenoxymethyl}furan-2-yl)methanamine. [5-(Aminomethyl)furan-3-yl]methyl diphosphate + gamma-Glutamyltyramine <=> (4-{4-[2-(gamma-L-Glutamylamino)ethyl]phenoxymethyl}furan-2-yl)methanamine + Diphosphate (R11040, EC 2.5.1.131). Catalysed by (4-(4-[2-(gamma-L-glutamylamino)ethyl]phenoxymethyl)furan-2-yl)methanamine synthase: AYM39_08570.

[Reaction sequence 5 (genes listed for only part of it)]
1. Tetrahydrofolate => 5,10-Methylenetetrahydrofolate. 5,10-Methylenetetrahydrofolate + Glycine + H2O <=> Tetrahydrofolate + L-Serine (R00945, EC 2.1.2.1). Catalysed by glycine hydroxymethyltransferase: glyA (AYM39_08865).
2. 5,10-Methylenetetrahydrofolate <=> 5,10-Methenyltetrahydrofolate. 5,10-Methylenetetrahydrofolate + NADP+ <=> 5,10-Methenyltetrahydrofolate + NADPH (R01220, EC 1.5.1.5). Catalysed by methylenetetrahydrofolate/methylenetetrahydromethanopterin dehydrogenase (NADP+): AYM39_08875.
3. 5,10-Methenyltetrahydrofolate <=> 10-Formyltetrahydrofolate. 5,10-Methenyltetrahydrofolate + H2O <=> 10-Formyltetrahydrofolate + H+ (R01655, EC 3.5.4.9). Catalysed by methenyltetrahydrofolate cyclohydrolase: AYM39_14560.
4. 10-Formyltetrahydrofolate => Tetrahydrofolate. Reaction R00943.

[Further reactions]
* Hydrogenobyrinate a,c diamide => Cob(II)yrinate a,c diamide. Hydrogenobyrinate a,c diamide + Cobalt ion + ATP + H2O <=> Cob(II)yrinate a,c diamide + Orthophosphate + ADP + H+ (R05227, EC 6.6.1.2). Catalysed by cobaltochelatase CobS: AYM39_22620.
* (S)-4-Amino-5-oxopentanoate => 5-Aminolevulinate. 5-Aminolevulinate <=> (S)-4-Amino-5-oxopentanoate (R02272, EC 5.4.3.8). Catalysed by glutamate-1-semialdehyde 2,1-aminomutase: AYM39_21565.
* Hydroxymethylbilane => Uroporphyrinogen III. Hydroxymethylbilane <=> Uroporphyrinogen III + H2O (R03165, EC 4.2.1.75). Catalysed by uroporphyrinogen-III synthase: AYM39_02370.
* Uroporphyrinogen III => Coproporphyrinogen III. Uroporphyrinogen III <=> Coproporphyrinogen III + 4 CO2 (R03197, EC 4.1.1.37). Catalysed by uroporphyrinogen decarboxylase: hemE (AYM39_00940).
* Protoporphyrin => Heme. Protoporphyrin + Fe2+ <=> Heme + 2 H+ (R00310, EC 4.98.1.1). Catalysed by protoporphyrin/coproporphyrin ferrochelatase: hemH (AYM39_06665).
* 3-Ketoglutaryl-[acp] methyl ester => 3-Hydroxyglutaryl-[acp] methyl ester. 3-Ketoglutaryl-[acp] methyl ester + NADPH + H+ <=> 3-Hydroxyglutaryl-[acp] methyl ester + NADP+ (R10116, EC 1.1.1.100). Catalysed by 3-oxoacyl-[acyl-carrier protein] reductase: fabG (AYM39_05220), fabG (AYM39_06610).
* 3-Ketopimeloyl-[acp] methyl ester => 3-Hydroxypimeloyl-[acp] methyl ester. 3-Ketopimeloyl-[acp] methyl ester + NADPH + H+ <=> 3-Hydroxypimeloyl-[acp] methyl ester + NADP+ (R10120, EC 1.1.1.100). Catalysed by 3-oxoacyl-[acyl-carrier protein] reductase: fabG.
* Pimeloyl-[acyl-carrier protein] methyl ester => Pimeloyl-[acyl-carrier protein]. Pimeloyl-[acyl-carrier protein] methyl ester + H2O <=> Pimeloyl-[acyl-carrier protein] + Methanol (R09725, EC 3.1.1.85). Catalysed by pimeloyl-[acyl-carrier protein] methyl ester esterase: AYM39_08155.
* 5-Amino-6-(1-D-ribitylamino)uracil + L-3,4-Dihydroxybutan-2-one 4-phosphate => 6,7-Dimethyl-8-(D-ribityl)lumazine. 5-Amino-6-(1-D-ribitylamino)uracil + L-3,4-Dihydroxybutan-2-one 4-phosphate <=> 6,7-Dimethyl-8-(D-ribityl)lumazine + 2 H2O + Orthophosphate (R04457, EC 2.5.1.78). Catalysed by 6,7-dimethyl-8-ribityllumazine synthase: ribH (AYM39_12020).
* Riboflavin => FMN. ATP + Riboflavin <=> ADP + FMN (R00549, EC 2.7.1.26). Catalysed by riboflavin kinase / FMN adenylyltransferase: AYM39_19630.
* FMN => FAD. ATP + FMN <=> Diphosphate + FAD (R00161, EC 2.7.7.2). Catalysed by riboflavin kinase / FMN adenylyltransferase: AYM39_19630.
* Thiamin monophosphate => Thiamin diphosphate. ATP + Thiamin monophosphate <=> ADP + Thiamin diphosphate (R00617, EC 2.7.4.16). Catalysed by thiamine-monophosphate kinase: AYM39_12010.
* Demethylmenaquinol => Menaquinol. Demethylmenaquinol + S-Adenosyl-L-methionine <=> Menaquinol + S-Adenosyl-L-homocysteine (R09736, EC 2.1.1.163). Catalysed by demethylmenaquinone methyltransferase / 2-methoxy-6-polyprenyl-1,4-benzoquinol methylase: ubiE.
* Dimethylbenzimidazole => N1-(5-Phospho-alpha-D-ribosyl)-5,6-dimethylbenzimidazole. Nicotinate D-ribonucleotide + Dimethylbenzimidazole <=> Nicotinate + N1-(5-Phospho-alpha-D-ribosyl)-5,6-dimethylbenzimidazole + H+ (R04148, EC 2.4.2.21). Catalysed by nicotinate-nucleotide--dimethylbenzimidazole phosphoribosyltransferase: AYM39_01725.
* Adenosine-GDP-cobinamide + alpha-Ribazole => Cobamide coenzyme. Cobamide coenzyme + GMP <=> Adenosine-GDP-cobinamide + alpha-Ribazole (R05223, EC 2.7.8.26). Catalysed by adenosylcobinamide-GDP ribazoletransferase: AYM39_01735.
* Coproporphyrin III => Fe-coproporphyrin III. Fe-coproporphyrin III + 2 H+ <=> Coproporphyrin III + Fe2+ (R11329, EC 4.99.1.9). Catalysed by protoporphyrin/coproporphyrin ferrochelatase: hemH.
* Quinolinate => Nicotinate D-ribonucleotide. Nicotinate D-ribonucleotide + Diphosphate + CO2 <=> Quinolinate + 5-Phospho-alpha-D-ribose 1-diphosphate (R03348, EC 2.4.2.19). Catalysed by nicotinate-nucleotide pyrophosphorylase (carboxylating): AYM39_20215.
* Deamino-NAD+ => NAD+. ATP + Deamino-NAD+ + L-Glutamine + H2O <=> AMP + Diphosphate + NAD+ + L-Glutamate (R00257, EC 6.3.5.1). Catalysed by NAD+ synthase (glutamine-hydrolysing): AYM39_21140.
* 7,8-Dihydroneopterin => 6-(Hydroxymethyl)-7,8-dihydropterin. 7,8-Dihydroneopterin <=> Glycolaldehyde + 6-(Hydroxymethyl)-7,8-dihydropterin (R03504, EC 4.1.2.25). Catalysed by 7,8-dihydroneopterin aldolase/epimerase/oxygenase: AYM39_02785.
* D-Glucose 1-phosphate => UDP-glucose. UTP + D-Glucose 1-phosphate <=> Diphosphate + UDP-glucose (R00289, EC 2.7.7.9). Catalysed by UTP--glucose-1-phosphate uridylyltransferase: AYM39_10515.
* UDP-glucose => UDP-glucuronate. UDP-glucose + H2O + 2 NAD+ <=> UDP-glucuronate + 2 NADH + 2 H+ (R00286, EC 1.1.1.22). Catalysed by UDPglucose 6-dehydrogenase: AYM39_20050.
* O-Phospho-4-hydroxy-L-threonine => 2-Amino-3-oxo-4-phosphonooxybutyrate. O-Phospho-4-hydroxy-L-threonine + NAD+ <=> 2-Amino-3-oxo-4-phosphonooxybutyrate + NADH + H+ (R05681, EC 1.1.1.262). Catalysed by 4-hydroxythreonine-4-phosphate dehydrogenase: pdxA (AYM39_03540).
* 2-Amino-3-oxo-4-phosphonooxybutyrate => 3-Amino-2-oxopropyl phosphate. 2-Amino-3-oxo-4-phosphonooxybutyrate <=> 3-Amino-2-oxopropyl phosphate + CO2 (R07406, EC 1.1.1.262). Catalysed by 4-hydroxythreonine-4-phosphate dehydrogenase: pdxA.
* 3-Methyl-2-oxobutanoic acid => 2-Dehydropantoate. 5,10-Methylenetetrahydrofolate + 3-Methyl-2-oxobutanoic acid + H2O <=> Tetrahydrofolate + 2-Dehydropantoate (R01226, EC 2.1.2.11). Catalysed by 3-methyl-2-oxobutanoate hydroxymethyltransferase: panB (AYM39_20550).
* Thiamin monophosphate => Thiamine. Thiamin monophosphate + H2O <=> Thiamine + Orthophosphate (R02135, EC 3.1.3.1). Catalysed by alkaline phosphatase: AYM39_16840.
* L-Glutamine => Carbamoyl phosphate. 2 ATP + L-Glutamine + HCO3- + H2O <=> 2 ADP + Orthophosphate + L-Glutamate + Carbamoyl phosphate (R00575, EC 6.3.5.5). Catalysed by carbamoyl-phosphate synthase large subunit: carB (AYM39_05075).
* Carbamoyl phosphate => N-Carbamoyl-L-aspartate. Carbamoyl phosphate + L-Aspartate <=> Orthophosphate + N-Carbamoyl-L-aspartate (R01397, EC 2.1.3.2). Catalysed by aspartate carbamoyltransferase catalytic subunit: pyrB (AYM39_01900).
* N-Carbamoyl-L-aspartate => (S)-Dihydroorotate. (S)-Dihydroorotate + H2O <=> N-Carbamoyl-L-aspartate (R01993, EC 3.5.2.3). Catalysed by dihydroorotase: AYM39_01905.
* Orotate + 5-Phospho-alpha-D-ribose 1-diphosphate => Orotidine 5'-phosphate. Orotidine 5'-phosphate + Diphosphate <=> Orotate + 5-Phospho-alpha-D-ribose 1-diphosphate (R01870, EC 2.4.2.10). Catalysed by orotate phosphoribosyltransferase: pyrE (AYM39_20230).
* 8-Amino-7-oxononanoate => 7,8-Diaminononanoate. S-Adenosyl-L-methionine + 8-Amino-7-oxononanoate <=> S-Adenosyl-4-methylthio-2-oxobutanoate + 7,8-Diaminononanoate (R03231, EC 2.6.1.62). Catalysed by adenosylmethionine---8-amino-7-oxononanoate aminotransferase: AYM39_02835.
* Dephospho-CoA => CoA. ATP + Dephospho-CoA <=> ADP + CoA (R00130, EC 2.7.1.24). Catalysed by dephospho-CoA kinase: coaE (AYM39_00770).
* GTP => (8S)-3',8-Cyclo-7,8-dihydroguanosine 5'-triphosphate. GTP + S-Adenosyl-L-methionine + Reduced acceptor <=> (8S)-3',8-Cyclo-7,8-dihydroguanosine 5'-triphosphate + 5'-Deoxyadenosine + L-Methionine + Acceptor (R09394, EC 4.1.99.22). Catalysed by GTP 3',8-cyclase: AYM39_02280.
* (8S)-3',8-Cyclo-7,8-dihydroguanosine 5'-triphosphate => Precursor Z. (8S)-3',8-Cyclo-7,8-dihydroguanosine 5'-triphosphate + H2O <=> Precursor Z + Diphosphate (R11372, EC 4.6.1.17). Catalysed by cyclic pyranopterin monophosphate synthase: moaC (AYM39_02015).
* ADP => ATP. ATP + NDP <=> ADP + Nucleoside triphosphate (R00331, EC 2.7.4.6). Catalysed by nucleoside-diphosphate kinase: AYM39_06890.
* Siroheme => 12,18-Didecarboxysiroheme. Siroheme <=> 12,18-Didecarboxysiroheme + 2 CO2 (R12000, EC 4.1.1.111). Catalysed by siroheme decarboxylase: AYM39_03570, AYM39_03585.
* L-Glutamate => gamma-L-Glutamyl-L-cysteine. ATP + L-Glutamate + L-Cysteine <=> ADP + Orthophosphate + gamma-L-Glutamyl-L-cysteine (R00894, EC 6.3.2.2). Catalysed by glutamate---cysteine ligase: AYM39_14955.
* 7,8-Dihydroneopterin 3'-triphosphate => 7,8-Dihydroneopterin. 7,8-Dihydroneopterin 3'-triphosphate + 3 H2O <=> 7,8-Dihydroneopterin + 3 Orthophosphate (R04620, EC 3.1.3.1). Catalysed by alkaline phosphatase: AYM39_16840; alkaline phosphatase D: AYM39_17660.
* Chorismate => 4-Amino-4-deoxychorismate. Chorismate + L-Glutamine <=> 4-Amino-4-deoxychorismate + L-Glutamate (R01716, EC 2.6.1.85). Catalysed by para-aminobenzoate synthetase component I: pabB (AYM39_08575).
* GTP => 7,8-Dihydroneopterin 3'-triphosphate. GTP + H2O <=> 7,8-Dihydroneopterin 3'-triphosphate + Formate (R00424, EC 3.5.4.16). Catalysed by GTP cyclohydrolase IA: AYM39_06670.
* UDP-glucuronate <=> UDP-D-galacturonate (R01385, EC 5.1.3.6). Catalysed by UDP-glucuronate 4-epimerase: AYM39_12980.
* Nicotinate => Nicotinate D-ribonucleotide. Nicotinate D-ribonucleotide + Diphosphate + ADP + Orthophosphate <=> Nicotinate + 5-Phospho-alpha-D-ribose 1-diphosphate + ATP + H2O + H+ (R01724, EC 6.3.4.21). Catalysed by nicotinate phosphoribosyltransferase: AYM39_21145.
* 7,8-Dihydromethanopterin => 5,6,7,8-Tetrahydromethanopterin. 5,6,7,8-Tetrahydromethanopterin + Acceptor <=> 7,8-Dihydromethanopterin + Reduced acceptor (R10802, EC 1.5.99.15). Catalysed by dihydromethanopterin reductase (acceptor): AYM39_08130.

[Other genes on the map]
* AYM39_20555: 2-amino-4-hydroxy-6-hydroxymethyldihydropteridine pyrophosphokinase [K00950; EC 2.7.6.3]

The pathway described above: Biosynthesis of cofactors - Methylomonas sp. DH-1
KEGG pathway mdh01240
Class: Pathway map

[Modules complete in this genome]
* Adenine ribonucleotide biosynthesis, IMP => ADP,ATP (M00049)
* Pantothenate biosynthesis, valine/L-aspartate => pantothenate (M00119)
* Coenzyme A biosynthesis, pantothenate => CoA (M00120)
* Heme biosynthesis, plants and bacteria, glutamate => heme (M00121)
* Cobalamin biosynthesis, cobyrinate a,c-diamide => cobalamin (M00122)
* Biotin biosynthesis, pimeloyl-ACP/CoA => biotin (M00123)
* Lipoic acid biosynthesis, plants and bacteria, octanoyl-ACP => dihydrolipoyl-E2/H (M00881)
